Terpenoid backbone biosynthesis in [Clostridium] sp. AT4 (metagenomic species pangenome msp_0066)
Subsystem of Gut microbiome atlas model msp_0066, a genome-scale metabolic model of [Clostridium] sp. AT4 (metagenomic species pangenome msp_0066). It holds 16 reactions.
The model file names no subsystems; reactions are grouped by the subsystem or pathway that their identifiers have in BiGG, VMH, KEGG or MetaCyc, so a group may be only a fragment of its pathway.

1. (R)-Mevalonate:NAD+ oxidoreductase (CoA-acetylating), EC 1.1.1.88
   2 NAD + CoA + Mevalonic acid <-> 2 NADH + 2 H+ + HMG-CoA  (cytosol)

2. ATP:(R)-5-phosphomevalonate phosphotransferase, EC 2.7.4.2
   ATP + 5-phosphomevalonate <-> ADP + 5-diphosphomevalonate  (cytosol)

3. ATP:(R)-5-diphosphomevalonate carboxy-lyase (dehydrating), EC 4.1.1.33
   ATP + 5-diphosphomevalonate -> ADP + Phosphate + CO2 + Isopentenyldiphosphate  (cytosol)

4. Isopentenyl-diphosphate delta3-delta2-isomerase, EC 5.3.3.2
   Isopentenyldiphosphate <-> DMAPP  (cytosol)

5. Dimethylallyl-diphosphate:isopentenyl-diphosphate, EC 2.5.1.1, 2.5.1.10, 2.5.1.29
   Isopentenyldiphosphate + DMAPP -> PPi + Geranyldiphosphate  (cytosol)

6. Geranyl-diphosphate:isopentenyl-diphosphate geranyltrans-transferase, EC 2.5.1.1, 2.5.1.10, 2.5.1.29
   Isopentenyldiphosphate + Geranyldiphosphate -> PPi + Farnesyldiphosphate  (cytosol)

7. trans,trans-Farnesyl-diphosphate:isopentenyl-diphosphate, EC 2.5.1.29
   Isopentenyldiphosphate + Farnesyldiphosphate -> PPi + Geranylgeranyl diphosphate  (cytosol)

8. decaprenyl synthase, EC 2.5.1.91
   7 Isopentenyldiphosphate + Farnesyldiphosphate -> 7 PPi + all trans Decaprenyl diphosphate  (cytosol)

9. di-trans,poly-cis-Decaprenyl-diphosphate:isopentenyl-diphosphate, EC 2.5.1.31
   7 Isopentenyldiphosphate + trans,trans,cis-Geranylgeranyl diphosphate -> 7 PPi + Bactoprenyl diphosphate  (cytosol)

10. CTP: 2-C-Methyl-D-erythritol 4-phosphate cytidylyltransferase, EC 2.7.7.60
   CTP + 2-C-methyl-D-erythritol4-phosphate <-> PPi + 4--cytidine5-diphospho-2-C-methyl-D-erythritol  (cytosol)

11. ATP: 4-(Cytidine 5'-diphospho)-2-C-methyl-D-erythritol, EC 2.7.1.148
   ATP + 4--cytidine5-diphospho-2-C-methyl-D-erythritol <-> ADP + 2-phospho-4--cytidine5-diphospho-2-C-methyl-D-erythritol  (cytosol)

12. 2-Phospho-4-(cytidine 5'-diphospho)-2-C-methyl-D-erythritol, EC 4.6.1.12
   CMP + 2-C-methyl-D-erythritol2-4-cyclodiphosphate -> 2-phospho-4--cytidine5-diphospho-2-C-methyl-D-erythritol  (cytosol)

13. 1-Deoxy-D-xylulose-5-phosphate isomeroreductase, EC 1.1.1.267
   NADP + 2-C-methyl-D-erythritol4-phosphate <-> NADPH + H+ + 1-deoxy-D-xylulose5-phosphate  (cytosol)

14. (E)-4-hydroxy-3-methylbut-2-en-1-yl-diphosphate:oxidized ferredoxinoxidoreductase (hydrating), EC 1.17.7.1
   2-C-methyl-D-erythritol2-4-cyclodiphosphate + 2 Reducedferredoxin <-> H2O + 1-Hydroxy-2-methyl-2-butenyl 4-diphosphate + 2 Oxidizedferredoxin  (cytosol)

15. isopentenyl-diphosphate:NAD(P)+ oxidoreductase, EC 1.17.1.2
   NADPH + H+ + 1-Hydroxy-2-methyl-2-butenyl 4-diphosphate -> H2O + NADP + Isopentenyldiphosphate  (cytosol)

16. 1-hydroxy-2-methyl-2-(E)-butenyl 4-diphosphate reductase (dmpp), EC 1.17.1.2
   NADH + H+ + 1-Hydroxy-2-methyl-2-butenyl 4-diphosphate -> H2O + NAD + DMAPP  (cytosol)